A KEGG organism pathway
Organism: Ruegeria conchae (Prokaryotes > Bacteria > Alphaproteobacteria > Ruegeria)
Genes are placed on KEGG's reference pathway by orthology. The organism may not use every step.

## Reaction sequence 1
(1) Acetyl-[acyl-carrier protein] + Malonyl-[acyl-carrier protein] => Acetoacetyl-[acp]. Acetyl-[acyl-carrier protein] + Malonyl-[acyl-carrier protein] <=> Acetoacetyl-[acp] + CO2 + Acyl-carrier protein (R04355, EC 2.3.1.179, 2.3.1.41). Catalysed by 3-oxoacyl-[acyl-carrier-protein] synthase I: fabB (K3740_14570); 3-oxoacyl-[acyl-carrier-protein] synthase II: fabF (K3740_10520).
(2) Acetoacetyl-[acp] => (3R)-3-Hydroxybutanoyl-[acyl-carrier protein]. (3R)-3-Hydroxybutanoyl-[acyl-carrier protein] + NADP+ <=> Acetoacetyl-[acp] + NADPH + H+ (R04533, EC 1.1.1.100). Catalysed by 3-oxoacyl-[acyl-carrier protein] reductase: K3740_04625, K3740_09720, fabG (K3740_10540), K3740_10720, K3740_16975.
(3) (3R)-3-Hydroxybutanoyl-[acyl-carrier protein] => But-2-enoyl-[acyl-carrier protein]. (3R)-3-Hydroxybutanoyl-[acyl-carrier protein] <=> But-2-enoyl-[acyl-carrier protein] + H2O (R04428, EC 4.2.1.59). Catalysed by 3-hydroxyacyl-[acyl-carrier protein] dehydratase / trans-2-decenoyl-[acyl-carrier protein] isomerase: fabA (K3740_14565); 3-hydroxyacyl-[acyl-carrier-protein] dehydratase: fabZ (K3740_08110).
(4) But-2-enoyl-[acyl-carrier protein] => Butyryl-[acp]. Butyryl-[acp] + NAD+ <=> But-2-enoyl-[acyl-carrier protein] + NADH + H+ (R04429, EC 1.3.1.9). Catalysed by enoyl-[acyl-carrier protein] reductase I: fabI (K3740_09140), K3740_14575. Alternatively: Butyryl-[acp] + NADP+ <=> But-2-enoyl-[acyl-carrier protein] + NADPH + H+ (R04430, EC 1.3.1.10). Catalysed by enoyl-[acyl-carrier protein] reductase I: fabI, K3740_14575.
(5) Butyryl-[acp] + Malonyl-[acyl-carrier protein] => 3-Oxohexanoyl-[acp]. Butyryl-[acp] + Malonyl-[acyl-carrier protein] <=> 3-Oxohexanoyl-[acp] + CO2 + Acyl-carrier protein (R04952, EC 2.3.1.179, 2.3.1.41). Catalysed by 3-oxoacyl-[acyl-carrier-protein] synthase I: fabB; 3-oxoacyl-[acyl-carrier-protein] synthase II: fabF.
(6) 3-Oxohexanoyl-[acp] => (3R)-3-Hydroxyhexanoyl-[acyl-carrier protein]. (3R)-3-Hydroxyhexanoyl-[acyl-carrier protein] + NADP+ <=> 3-Oxohexanoyl-[acp] + NADPH + H+ (R04953, EC 1.1.1.100). Catalysed by 3-oxoacyl-[acyl-carrier protein] reductase: K3740_04625, K3740_09720, fabG, K3740_10720, K3740_16975.
(7) (3R)-3-Hydroxyhexanoyl-[acyl-carrier protein] => trans-Hex-2-enoyl-[acp]. (3R)-3-Hydroxyhexanoyl-[acyl-carrier protein] <=> trans-Hex-2-enoyl-[acp] + H2O (R04954, EC 4.2.1.59). Catalysed by 3-hydroxyacyl-[acyl-carrier protein] dehydratase / trans-2-decenoyl-[acyl-carrier protein] isomerase: fabA; 3-hydroxyacyl-[acyl-carrier-protein] dehydratase: fabZ.
(8) trans-Hex-2-enoyl-[acp] => Hexanoyl-[acp]. Hexanoyl-[acp] + NAD+ <=> trans-Hex-2-enoyl-[acp] + NADH + H+ (R04955, EC 1.3.1.9). Catalysed by enoyl-[acyl-carrier protein] reductase I: fabI, K3740_14575. Alternatively: Hexanoyl-[acp] + NADP+ <=> trans-Hex-2-enoyl-[acp] + NADPH + H+ (R04956, EC 1.3.1.10). Catalysed by enoyl-[acyl-carrier protein] reductase I: fabI, K3740_14575.
(9) Hexanoyl-[acp] + Malonyl-[acyl-carrier protein] => 3-Oxooctanoyl-[acp]. Hexanoyl-[acp] + Malonyl-[acyl-carrier protein] <=> 3-Oxooctanoyl-[acp] + CO2 + Acyl-carrier protein (R04957, EC 2.3.1.179, 2.3.1.41). Catalysed by 3-oxoacyl-[acyl-carrier-protein] synthase I: fabB; 3-oxoacyl-[acyl-carrier-protein] synthase II: fabF.
(10) 3-Oxooctanoyl-[acp] => (3R)-3-Hydroxyoctanoyl-[acyl-carrier protein]. (3R)-3-Hydroxyoctanoyl-[acyl-carrier protein] + NADP+ <=> 3-Oxooctanoyl-[acp] + NADPH + H+ (R04536, EC 1.1.1.100). Catalysed by 3-oxoacyl-[acyl-carrier protein] reductase: K3740_04625, K3740_09720, fabG, K3740_10720, K3740_16975.
(11) (3R)-3-Hydroxyoctanoyl-[acyl-carrier protein] => trans-Oct-2-enoyl-[acp]. (3R)-3-Hydroxyoctanoyl-[acyl-carrier protein] <=> trans-Oct-2-enoyl-[acp] + H2O (R04537, EC 4.2.1.59). Catalysed by 3-hydroxyacyl-[acyl-carrier protein] dehydratase / trans-2-decenoyl-[acyl-carrier protein] isomerase: fabA; 3-hydroxyacyl-[acyl-carrier-protein] dehydratase: fabZ.
(12) trans-Oct-2-enoyl-[acp] => Octanoyl-[acp]. Octanoyl-[acp] + NAD+ <=> trans-Oct-2-enoyl-[acp] + NADH + H+ (R04958, EC 1.3.1.9). Catalysed by enoyl-[acyl-carrier protein] reductase I: fabI, K3740_14575. Alternatively: Octanoyl-[acp] + NADP+ <=> trans-Oct-2-enoyl-[acp] + NADPH + H+ (R04959, EC 1.3.1.10). Catalysed by enoyl-[acyl-carrier protein] reductase I: fabI, K3740_14575.
(13) Octanoyl-[acp] + Malonyl-[acyl-carrier protein] => 3-Oxodecanoyl-[acp]. Octanoyl-[acp] + Malonyl-[acyl-carrier protein] <=> 3-Oxodecanoyl-[acp] + CO2 + Acyl-carrier protein (R04960, EC 2.3.1.179, 2.3.1.41). Catalysed by 3-oxoacyl-[acyl-carrier-protein] synthase I: fabB; 3-oxoacyl-[acyl-carrier-protein] synthase II: fabF.
(14) 3-Oxodecanoyl-[acp] => (3R)-3-Hydroxydecanoyl-[acyl-carrier protein]. (3R)-3-Hydroxydecanoyl-[acyl-carrier protein] + NADP+ <=> 3-Oxodecanoyl-[acp] + NADPH (R04534, EC 1.1.1.100). Catalysed by 3-oxoacyl-[acyl-carrier protein] reductase: K3740_04625, K3740_09720, fabG, K3740_10720, K3740_16975.
(15) (3R)-3-Hydroxydecanoyl-[acyl-carrier protein] => trans-Dec-2-enoyl-[acp]. (3R)-3-Hydroxydecanoyl-[acyl-carrier protein] <=> trans-Dec-2-enoyl-[acp] + H2O (R04535, EC 4.2.1.59). Catalysed by 3-hydroxyacyl-[acyl-carrier protein] dehydratase / trans-2-decenoyl-[acyl-carrier protein] isomerase: fabA; 3-hydroxyacyl-[acyl-carrier-protein] dehydratase: fabZ.
(16) trans-Dec-2-enoyl-[acp] => Decanoyl-[acp]. Decanoyl-[acp] + NAD+ <=> trans-Dec-2-enoyl-[acp] + NADH + H+ (R04961, EC 1.3.1.9). Catalysed by enoyl-[acyl-carrier protein] reductase I: fabI, K3740_14575. Alternatively: Decanoyl-[acp] + NADP+ <=> trans-Dec-2-enoyl-[acp] + NADPH + H+ (R04962, EC 1.3.1.10). Catalysed by enoyl-[acyl-carrier protein] reductase I: fabI, K3740_14575.
(17) Decanoyl-[acp] + Malonyl-[acyl-carrier protein] => 3-Oxododecanoyl-[acp]. Decanoyl-[acp] + Malonyl-[acyl-carrier protein] <=> 3-Oxododecanoyl-[acp] + CO2 + Acyl-carrier protein (R04963, EC 2.3.1.179, 2.3.1.41). Catalysed by 3-oxoacyl-[acyl-carrier-protein] synthase I: fabB; 3-oxoacyl-[acyl-carrier-protein] synthase II: fabF.
(18) 3-Oxododecanoyl-[acp] => (3R)-3-Hydroxydodecanoyl-[acyl-carrier protein]. (3R)-3-Hydroxydodecanoyl-[acyl-carrier protein] + NADP+ <=> 3-Oxododecanoyl-[acp] + NADPH + H+ (R04964, EC 1.1.1.100). Catalysed by 3-oxoacyl-[acyl-carrier protein] reductase: K3740_04625, K3740_09720, fabG, K3740_10720, K3740_16975.
(19) (3R)-3-Hydroxydodecanoyl-[acyl-carrier protein] => trans-Dodec-2-enoyl-[acp]. (3R)-3-Hydroxydodecanoyl-[acyl-carrier protein] <=> trans-Dodec-2-enoyl-[acp] + H2O (R04965, EC 4.2.1.59). Catalysed by 3-hydroxyacyl-[acyl-carrier protein] dehydratase / trans-2-decenoyl-[acyl-carrier protein] isomerase: fabA; 3-hydroxyacyl-[acyl-carrier-protein] dehydratase: fabZ.
(20) trans-Dodec-2-enoyl-[acp] => Dodecanoyl-[acyl-carrier protein]. Dodecanoyl-[acyl-carrier protein] + NAD+ <=> trans-Dodec-2-enoyl-[acp] + NADH + H+ (R04724, EC 1.3.1.9). Catalysed by enoyl-[acyl-carrier protein] reductase I: fabI, K3740_14575. Alternatively: Dodecanoyl-[acyl-carrier protein] + NADP+ <=> trans-Dodec-2-enoyl-[acp] + NADPH + H+ (R04725, EC 1.3.1.10). Catalysed by enoyl-[acyl-carrier protein] reductase I: fabI, K3740_14575.
(21) Dodecanoyl-[acyl-carrier protein] + Malonyl-[acyl-carrier protein] => 3-Oxotetradecanoyl-[acp]. Dodecanoyl-[acyl-carrier protein] + Malonyl-[acyl-carrier protein] <=> 3-Oxotetradecanoyl-[acp] + CO2 + Acyl-carrier protein (R04726, EC 2.3.1.179, 2.3.1.41). Catalysed by 3-oxoacyl-[acyl-carrier-protein] synthase I: fabB; 3-oxoacyl-[acyl-carrier-protein] synthase II: fabF.
(22) 3-Oxotetradecanoyl-[acp] => (3R)-3-Hydroxytetradecanoyl-[acyl-carrier protein]. (3R)-3-Hydroxytetradecanoyl-[acyl-carrier protein] + NADP+ <=> 3-Oxotetradecanoyl-[acp] + NADPH + H+ (R04566, EC 1.1.1.100). Catalysed by 3-oxoacyl-[acyl-carrier protein] reductase: K3740_04625, K3740_09720, fabG, K3740_10720, K3740_16975.
(23) (3R)-3-Hydroxytetradecanoyl-[acyl-carrier protein] => trans-Tetradec-2-enoyl-[acp]. (3R)-3-Hydroxytetradecanoyl-[acyl-carrier protein] <=> trans-Tetradec-2-enoyl-[acp] + H2O (R04568, EC 4.2.1.59). Catalysed by 3-hydroxyacyl-[acyl-carrier protein] dehydratase / trans-2-decenoyl-[acyl-carrier protein] isomerase: fabA; 3-hydroxyacyl-[acyl-carrier-protein] dehydratase: fabZ.
(24) trans-Tetradec-2-enoyl-[acp] => Tetradecanoyl-[acp]. Tetradecanoyl-[acp] + NAD+ <=> trans-Tetradec-2-enoyl-[acp] + NADH + H+ (R04966, EC 1.3.1.9). Catalysed by enoyl-[acyl-carrier protein] reductase I: fabI, K3740_14575. Alternatively: Tetradecanoyl-[acp] + NADP+ <=> trans-Tetradec-2-enoyl-[acp] + NADPH + H+ (R04967, EC 1.3.1.10). Catalysed by enoyl-[acyl-carrier protein] reductase I: fabI, K3740_14575.
(25) Tetradecanoyl-[acp] + Malonyl-[acyl-carrier protein] => 3-Oxohexadecanoyl-[acp]. Tetradecanoyl-[acp] + Malonyl-[acyl-carrier protein] <=> 3-Oxohexadecanoyl-[acp] + CO2 + Acyl-carrier protein (R04968, EC 2.3.1.179, 2.3.1.41). Catalysed by 3-oxoacyl-[acyl-carrier-protein] synthase I: fabB; 3-oxoacyl-[acyl-carrier-protein] synthase II: fabF.
(26) 3-Oxohexadecanoyl-[acp] => (3R)-3-Hydroxypalmitoyl-[acyl-carrier protein]. (3R)-3-Hydroxypalmitoyl-[acyl-carrier protein] + NADP+ <=> 3-Oxohexadecanoyl-[acp] + NADPH + H+ (R04543, EC 1.1.1.100). Catalysed by 3-oxoacyl-[acyl-carrier protein] reductase: K3740_04625, K3740_09720, fabG, K3740_10720, K3740_16975.
(27) (3R)-3-Hydroxypalmitoyl-[acyl-carrier protein] => trans-Hexadec-2-enoyl-[acp]. (3R)-3-Hydroxypalmitoyl-[acyl-carrier protein] <=> trans-Hexadec-2-enoyl-[acp] + H2O (R04544, EC 4.2.1.59). Catalysed by 3-hydroxyacyl-[acyl-carrier protein] dehydratase / trans-2-decenoyl-[acyl-carrier protein] isomerase: fabA; 3-hydroxyacyl-[acyl-carrier-protein] dehydratase: fabZ.
(28) trans-Hexadec-2-enoyl-[acp] => Hexadecanoyl-[acp]. Hexadecanoyl-[acp] + NAD+ <=> trans-Hexadec-2-enoyl-[acp] + NADH + H+ (R04969, EC 1.3.1.9). Catalysed by enoyl-[acyl-carrier protein] reductase I: fabI, K3740_14575. Alternatively: Hexadecanoyl-[acp] + NADP+ <=> trans-Hexadec-2-enoyl-[acp] + NADPH + H+ (R04970, EC 1.3.1.10). Catalysed by enoyl-[acyl-carrier protein] reductase I: fabI, K3740_14575.

## Reaction sequence 2 (genes listed for only part of it)
(1) Acetyl-CoA => Malonyl-CoA. ATP + Acetyl-CoA + HCO3- <=> ADP + Orthophosphate + Malonyl-CoA (R00742, EC 6.4.1.2). Catalysed by acetyl-CoA carboxylase, biotin carboxylase subunit: accC (K3740_12465); acetyl-CoA carboxylase carboxyl transferase subunit alpha: K3740_00740; acetyl-CoA carboxylase carboxyl transferase subunit beta: accD (K3740_21925); acetyl-CoA carboxylase biotin carboxyl carrier protein: accB (K3740_12460).
(2) Malonyl-CoA => Malonyl-[acyl-carrier protein]. Malonyl-CoA + Acyl-carrier protein <=> CoA + Malonyl-[acyl-carrier protein] (R01626, EC 2.3.1.39). Catalysed by [acyl-carrier-protein] S-malonyltransferase: fabD (K3740_10545), K3740_15265.
(3) From the substrate of step 1: Acetyl-CoA => Acetyl-[acyl-carrier protein]. Reaction R01624. No gene is listed for this step.
(4) Acetyl-[acyl-carrier protein] + Malonyl-[acyl-carrier protein] => Acetoacetyl-[acp]. Reaction R04355 (fabB, fabF), as in step 1 of reaction sequence 1.
Alternative to steps 3-4: Acetyl-CoA + Malonyl-[acyl-carrier protein] => Acetoacetyl-[acp]. Acetyl-CoA + Malonyl-[acyl-carrier protein] <=> Acetoacetyl-[acp] + CoA + CO2 (R10707, EC 2.3.1.180). Catalysed by 3-oxoacyl-[acyl-carrier-protein] synthase III: K3740_10045.

## Reaction sequence 3 (genes listed for only part of it)
(1) Palmitoyl-CoA => trans-Hexadec-2-enoyl-CoA. Palmitoyl-CoA + FAD <=> trans-Hexadec-2-enoyl-CoA + FADH2 (R01279, EC 1.3.8.7). Catalysed by acyl-CoA dehydrogenase: K3740_14325, K3740_15285, K3740_22435.
(2) trans-Hexadec-2-enoyl-CoA <=> (S)-3-Hydroxyhexadecanoyl-CoA. (S)-3-Hydroxyhexadecanoyl-CoA <=> trans-Hexadec-2-enoyl-CoA + H2O (R04738, EC 4.2.1.17). Catalysed by 3-hydroxyacyl-CoA dehydrogenase / enoyl-CoA hydratase / 3-hydroxybutyryl-CoA epimerase: K3740_05565.
(3) (S)-3-Hydroxyhexadecanoyl-CoA <=> 3-Oxopalmitoyl-CoA. (S)-3-Hydroxyhexadecanoyl-CoA + NAD+ <=> 3-Oxopalmitoyl-CoA + NADH + H+ (R04737, EC 1.1.1.35). Catalysed by 3-hydroxyacyl-CoA dehydrogenase / enoyl-CoA hydratase / 3-hydroxybutyryl-CoA epimerase: K3740_05565; 3-hydroxyacyl-CoA dehydrogenase: K3740_14860.
(4) 3-Oxopalmitoyl-CoA <=> Tetradecanoyl-CoA + Acetyl-CoA. Reaction R03991. No gene is listed for this step.
(5) Tetradecanoyl-CoA => trans-Tetradec-2-enoyl-CoA. Tetradecanoyl-CoA + FAD <=> trans-Tetradec-2-enoyl-CoA + FADH2 (R03990, EC 1.3.8.7). Catalysed by acyl-CoA dehydrogenase: K3740_14325, K3740_15285, K3740_22435.
(6) trans-Tetradec-2-enoyl-CoA <=> (S)-3-Hydroxytetradecanoyl-CoA. (S)-3-Hydroxytetradecanoyl-CoA <=> trans-Tetradec-2-enoyl-CoA + H2O (R04740, EC 4.2.1.17). Catalysed by 3-hydroxyacyl-CoA dehydrogenase / enoyl-CoA hydratase / 3-hydroxybutyryl-CoA epimerase: K3740_05565.
(7) (S)-3-Hydroxytetradecanoyl-CoA <=> 3-Oxotetradecanoyl-CoA. (S)-3-Hydroxytetradecanoyl-CoA + NAD+ <=> 3-Oxotetradecanoyl-CoA + NADH (R04739, EC 1.1.1.35). Catalysed by 3-hydroxyacyl-CoA dehydrogenase / enoyl-CoA hydratase / 3-hydroxybutyryl-CoA epimerase: K3740_05565; 3-hydroxyacyl-CoA dehydrogenase: K3740_14860.
(8) 3-Oxotetradecanoyl-CoA <=> Lauroyl-CoA + Acetyl-CoA. Reaction R03858. No gene is listed for this step.
(9) Lauroyl-CoA => 2-trans-Dodecenoyl-CoA. Lauroyl-CoA + FAD <=> 2-trans-Dodecenoyl-CoA + FADH2 (R03857, EC 1.3.8.7). Catalysed by acyl-CoA dehydrogenase: K3740_14325, K3740_15285, K3740_22435.
(10) 2-trans-Dodecenoyl-CoA <=> (S)-3-Hydroxydodecanoyl-CoA. (S)-3-Hydroxydodecanoyl-CoA <=> 2-trans-Dodecenoyl-CoA + H2O (R04170, EC 4.2.1.17). Catalysed by 3-hydroxyacyl-CoA dehydrogenase / enoyl-CoA hydratase / 3-hydroxybutyryl-CoA epimerase: K3740_05565.
(11) (S)-3-Hydroxydodecanoyl-CoA <=> 3-Oxododecanoyl-CoA. (S)-3-Hydroxydodecanoyl-CoA + NAD+ <=> 3-Oxododecanoyl-CoA + NADH + H+ (R04741, EC 1.1.1.35). Catalysed by 3-hydroxyacyl-CoA dehydrogenase / enoyl-CoA hydratase / 3-hydroxybutyryl-CoA epimerase: K3740_05565; 3-hydroxyacyl-CoA dehydrogenase: K3740_14860.
(12) 3-Oxododecanoyl-CoA <=> Decanoyl-CoA + Acetyl-CoA. Reaction R04742. No gene is listed for this step.
(13) Decanoyl-CoA => trans-Dec-2-enoyl-CoA. Decanoyl-CoA + FAD <=> trans-Dec-2-enoyl-CoA + FADH2 (R04754, EC 1.3.8.7). Catalysed by acyl-CoA dehydrogenase: K3740_14325, K3740_15285, K3740_22435.
(14) trans-Dec-2-enoyl-CoA <=> (S)-Hydroxydecanoyl-CoA. (S)-Hydroxydecanoyl-CoA <=> trans-Dec-2-enoyl-CoA + H2O (R04744, EC 4.2.1.17). Catalysed by 3-hydroxyacyl-CoA dehydrogenase / enoyl-CoA hydratase / 3-hydroxybutyryl-CoA epimerase: K3740_05565.
(15) (S)-Hydroxydecanoyl-CoA <=> 3-Oxodecanoyl-CoA. (S)-Hydroxydecanoyl-CoA + NAD+ <=> 3-Oxodecanoyl-CoA + NADH + H+ (R04743, EC 1.1.1.35). Catalysed by 3-hydroxyacyl-CoA dehydrogenase: K3740_14860.
(16) 3-Oxodecanoyl-CoA <=> Octanoyl-CoA + Acetyl-CoA. Reaction R03778. No gene is listed for this step.
(17) Octanoyl-CoA => trans-Oct-2-enoyl-CoA. Octanoyl-CoA + FAD <=> trans-Oct-2-enoyl-CoA + FADH2 (R03777, EC 1.3.8.7). Catalysed by acyl-CoA dehydrogenase: K3740_14325, K3740_15285, K3740_22435.
(18) trans-Oct-2-enoyl-CoA <=> (S)-3-Hydroxyoctanoyl-CoA. (S)-3-Hydroxyoctanoyl-CoA <=> trans-Oct-2-enoyl-CoA + H2O (R04746, EC 4.2.1.17). Catalysed by 3-hydroxyacyl-CoA dehydrogenase / enoyl-CoA hydratase / 3-hydroxybutyryl-CoA epimerase: K3740_05565.
(19) (S)-3-Hydroxyoctanoyl-CoA <=> 3-Oxooctanoyl-CoA. (S)-3-Hydroxyoctanoyl-CoA + NAD+ <=> 3-Oxooctanoyl-CoA + NADH + H+ (R04745, EC 1.1.1.35). Catalysed by 3-hydroxyacyl-CoA dehydrogenase / enoyl-CoA hydratase / 3-hydroxybutyryl-CoA epimerase: K3740_05565; 3-hydroxyacyl-CoA dehydrogenase: K3740_14860.
(20) 3-Oxooctanoyl-CoA <=> Hexanoyl-CoA + Acetyl-CoA. Reaction R04747. No gene is listed for this step.
(21) Hexanoyl-CoA => trans-Hex-2-enoyl-CoA. Hexanoyl-CoA + FAD <=> trans-Hex-2-enoyl-CoA + FADH2 (R04751, EC 1.3.8.7). Catalysed by acyl-CoA dehydrogenase: K3740_14325, K3740_15285, K3740_22435.
(22) trans-Hex-2-enoyl-CoA <=> (S)-Hydroxyhexanoyl-CoA. (S)-Hydroxyhexanoyl-CoA <=> trans-Hex-2-enoyl-CoA + H2O (R04749, EC 4.2.1.17). Catalysed by 3-hydroxyacyl-CoA dehydrogenase / enoyl-CoA hydratase / 3-hydroxybutyryl-CoA epimerase: K3740_05565.
(23) (S)-Hydroxyhexanoyl-CoA <=> 3-Oxohexanoyl-CoA. (S)-Hydroxyhexanoyl-CoA + NAD+ <=> 3-Oxohexanoyl-CoA + NADH + H+ (R04748, EC 1.1.1.35). Catalysed by 3-hydroxyacyl-CoA dehydrogenase / enoyl-CoA hydratase / 3-hydroxybutyryl-CoA epimerase: K3740_05565; 3-hydroxyacyl-CoA dehydrogenase: K3740_14860.
(24) 3-Oxohexanoyl-CoA <=> Butanoyl-CoA + Acetyl-CoA. Acetyl-CoA + Butanoyl-CoA <=> CoA + 3-Oxohexanoyl-CoA (R01177, EC 2.3.1.9). Catalysed by acetyl-CoA C-acetyltransferase: K3740_01325, K3740_05575, K3740_15790, K3740_19225.
(25) Butanoyl-CoA <=> Crotonoyl-CoA. Butanoyl-CoA + FAD <=> FADH2 + Crotonoyl-CoA (R01175, EC 1.3.8.7). Catalysed by acyl-CoA dehydrogenase: K3740_14325, K3740_15285, K3740_22435.
(26) Crotonoyl-CoA <=> (S)-3-Hydroxybutanoyl-CoA. (S)-3-Hydroxybutanoyl-CoA <=> Crotonoyl-CoA + H2O (R03026, EC 4.2.1.17). Catalysed by 3-hydroxyacyl-CoA dehydrogenase / enoyl-CoA hydratase / 3-hydroxybutyryl-CoA epimerase: K3740_05565.
(27) (S)-3-Hydroxybutanoyl-CoA <=> Acetoacetyl-CoA. (S)-3-Hydroxybutanoyl-CoA + NAD+ <=> Acetoacetyl-CoA + NADH + H+ (R01975, EC 1.1.1.35). Catalysed by 3-hydroxyacyl-CoA dehydrogenase / enoyl-CoA hydratase / 3-hydroxybutyryl-CoA epimerase: K3740_05565; 3-hydroxyacyl-CoA dehydrogenase: K3740_14860.
(28) Acetoacetyl-CoA <=> Acetyl-CoA. 2 Acetyl-CoA <=> CoA + Acetoacetyl-CoA (R00238, EC 2.3.1.9). Catalysed by acetyl-CoA C-acetyltransferase: K3740_01325, K3740_05575, K3740_15790, K3740_19225.

## Further reactions
Hexadecanoic acid => Palmitoyl-CoA. ATP + Hexadecanoic acid + CoA <=> AMP + Palmitoyl-CoA + Diphosphate (R01280, EC 6.2.1.3). Catalysed by long-chain-fatty-acid---CoA ligase: K3740_08245, K3740_18475.
Hexadecanoyl-[acp] => 3-Oxostearoyl-[acp]. Hexadecanoyl-[acp] + Malonyl-[acyl-carrier protein] <=> 3-Oxostearoyl-[acp] + Acyl-carrier protein + CO2 (R07762, EC 2.3.1.179, 2.3.1.41). Catalysed by 3-oxoacyl-[acyl-carrier-protein] synthase I: fabB; 3-oxoacyl-[acyl-carrier-protein] synthase II: fabF.
3-Oxostearoyl-[acp] => (3R)-3-Hydroxyoctadecanoyl-[acyl-carrier protein]. 3-Oxostearoyl-[acp] + NADPH + H+ <=> (3R)-3-Hydroxyoctadecanoyl-[acyl-carrier protein] + NADP+ (R07763, EC 1.1.1.100). Catalysed by 3-oxoacyl-[acyl-carrier protein] reductase: K3740_04625, K3740_09720, fabG, K3740_10720, K3740_16975.
(3R)-3-Hydroxyoctadecanoyl-[acyl-carrier protein] => (2E)-Octadecenoyl-[acp]. (3R)-3-Hydroxyoctadecanoyl-[acyl-carrier protein] <=> (2E)-Octadecenoyl-[acp] + H2O (R07764, EC 2.3.1.-, 4.2.1.-). Catalysed by 3-hydroxyacyl-[acyl-carrier-protein] dehydratase: fabZ.
(2E)-Octadecenoyl-[acp] => Octadecanoyl-[acyl-carrier protein]. (2E)-Octadecenoyl-[acp] + NADH + H+ <=> Octadecanoyl-[acyl-carrier protein] + NAD+ (R07765, EC 1.3.1.9). Catalysed by enoyl-[acyl-carrier protein] reductase I: fabI, K3740_14575.

This pathway is Fatty acid metabolism - Ruegeria conchae.
KEGG pathway rcon01212
Class: Pathway map

## Modules complete in this genome
beta-Oxidation, acyl-CoA synthesis (M00086)
Fatty acid biosynthesis, initiation (M00082)
Fatty acid biosynthesis, elongation (M00083)
